Transport [erm, gm] in Saccharomyces cerevisiae S288C
Subsystem of The Consensus Genome-Scale Metabolic Model of Yeast (hongzhonglu/digital_cell_course), a genome-scale metabolic model of Saccharomyces cerevisiae S288C. It holds 32 reactions and 2 genes.

- diglyceride (1-16:0, 2-16:1) [endoplasmic reticulum membrane] <-> diglyceride (1-16:0, 2-16:1) [Golgi membrane]. diglyceride (1-16:0, 2-16:1) transport, ER membrane-Golgi membrane, no gene assigned.
- diglyceride (1-16:1, 2-16:1) [endoplasmic reticulum membrane] <-> diglyceride (1-16:1, 2-16:1) [Golgi membrane]. diglyceride (1-16:1, 2-16:1) transport, ER membrane-Golgi membrane, no gene assigned.
- diglyceride (1-18:0, 2-16:1) [endoplasmic reticulum membrane] <-> diglyceride (1-18:0, 2-16:1) [Golgi membrane]. diglyceride (1-18:0, 2-16:1) transport, ER membrane-Golgi membrane, no gene assigned.
- diglyceride (1-18:1, 2-16:1) [endoplasmic reticulum membrane] <-> diglyceride (1-18:1, 2-16:1) [Golgi membrane]. diglyceride (1-18:1, 2-16:1) transport, ER membrane-Golgi membrane, no gene assigned.
- diglyceride (1-16:0, 2-18:1) [endoplasmic reticulum membrane] <-> diglyceride (1-16:0, 2-18:1) [Golgi membrane]. diglyceride (1-16:0, 2-18:1) transport, ER membrane-Golgi membrane, no gene assigned.
- diglyceride (1-16:1, 2-18:1) [endoplasmic reticulum membrane] <-> diglyceride (1-16:1, 2-18:1) [Golgi membrane]. diglyceride (1-16:1, 2-18:1) transport, ER membrane-Golgi membrane, no gene assigned.
- diglyceride (1-18:0, 2-18:1) [endoplasmic reticulum membrane] <-> diglyceride (1-18:0, 2-18:1) [Golgi membrane]. diglyceride (1-18:0, 2-18:1) transport, ER membrane-Golgi membrane, no gene assigned.
- diglyceride (1-18:1, 2-18:1) [endoplasmic reticulum membrane] <-> diglyceride (1-18:1, 2-18:1) [Golgi membrane]. diglyceride (1-18:1, 2-18:1) transport, ER membrane-Golgi membrane, no gene assigned.
- phosphatidate (1-16:0, 2-16:1) [endoplasmic reticulum membrane] <-> phosphatidate (1-16:0, 2-16:1) [Golgi membrane]. phosphatidate (1-16:0, 2-16:1) transport, ER membrane-Golgi membrane, no gene assigned.
- phosphatidate (1-16:1, 2-16:1) [endoplasmic reticulum membrane] <-> phosphatidate (1-16:1, 2-16:1) [Golgi membrane]. phosphatidate (1-16:1, 2-16:1) transport, ER membrane-Golgi membrane, no gene assigned.
- phosphatidate (1-18:0, 2-16:1) [endoplasmic reticulum membrane] <-> phosphatidate (1-18:0, 2-16:1) [Golgi membrane]. phosphatidate (1-18:0, 2-16:1) transport, ER membrane-Golgi membrane, no gene assigned.
- phosphatidate (1-18:1, 2-16:1) [endoplasmic reticulum membrane] <-> phosphatidate (1-18:1, 2-16:1) [Golgi membrane]. phosphatidate (1-18:1, 2-16:1) transport, ER membrane-Golgi membrane, no gene assigned.
- phosphatidate (1-16:0, 2-18:1) [endoplasmic reticulum membrane] <-> phosphatidate (1-16:0, 2-18:1) [Golgi membrane]. phosphatidate (1-16:0, 2-18:1) transport, ER membrane-Golgi membrane, no gene assigned.
- phosphatidate (1-16:1, 2-18:1) [endoplasmic reticulum membrane] <-> phosphatidate (1-16:1, 2-18:1) [Golgi membrane]. phosphatidate (1-16:1, 2-18:1) transport, ER membrane-Golgi membrane, no gene assigned.
- phosphatidate (1-18:0, 2-18:1) [endoplasmic reticulum membrane] <-> phosphatidate (1-18:0, 2-18:1) [Golgi membrane]. phosphatidate (1-18:0, 2-18:1) transport, ER membrane-Golgi membrane, no gene assigned.
- phosphatidate (1-18:1, 2-18:1) [endoplasmic reticulum membrane] <-> phosphatidate (1-18:1, 2-18:1) [Golgi membrane]. phosphatidate (1-18:1, 2-18:1) transport, ER membrane-Golgi membrane, no gene assigned.
- 1-phosphatidyl-1D-myo-inositol (1-16:0, 2-16:1) [endoplasmic reticulum membrane] <-> 1-phosphatidyl-1D-myo-inositol (1-16:0, 2-16:1) [Golgi membrane]. 1-phosphatidyl-1D-myo-inositol (1-16:0, 2-16:1) transport, ER membrane-Golgi membrane, no gene assigned.
- 1-phosphatidyl-1D-myo-inositol (1-16:1, 2-16:1) [endoplasmic reticulum membrane] <-> 1-phosphatidyl-1D-myo-inositol (1-16:1, 2-16:1) [Golgi membrane]. 1-phosphatidyl-1D-myo-inositol (1-16:1, 2-16:1) transport, ER membrane-Golgi membrane, no gene assigned.
- 1-phosphatidyl-1D-myo-inositol (1-18:0, 2-16:1) [endoplasmic reticulum membrane] <-> 1-phosphatidyl-1D-myo-inositol (1-18:0, 2-16:1) [Golgi membrane]. 1-phosphatidyl-1D-myo-inositol (1-18:0, 2-16:1) transport, ER membrane-Golgi membrane, no gene assigned.
- 1-phosphatidyl-1D-myo-inositol (1-18:1, 2-16:1) [endoplasmic reticulum membrane] <-> 1-phosphatidyl-1D-myo-inositol (1-18:1, 2-16:1) [Golgi membrane]. 1-phosphatidyl-1D-myo-inositol (1-18:1, 2-16:1) transport, ER membrane-Golgi membrane, no gene assigned.
- 1-phosphatidyl-1D-myo-inositol (1-16:0, 2-18:1) [endoplasmic reticulum membrane] <-> 1-phosphatidyl-1D-myo-inositol (1-16:0, 2-18:1) [Golgi membrane]. 1-phosphatidyl-1D-myo-inositol (1-16:0, 2-18:1) transport, ER membrane-Golgi membrane, no gene assigned.
- 1-phosphatidyl-1D-myo-inositol (1-16:1, 2-18:1) [endoplasmic reticulum membrane] <-> 1-phosphatidyl-1D-myo-inositol (1-16:1, 2-18:1) [Golgi membrane]. 1-phosphatidyl-1D-myo-inositol (1-16:1, 2-18:1) transport, ER membrane-Golgi membrane, no gene assigned.
- 1-phosphatidyl-1D-myo-inositol (1-18:0, 2-18:1) [endoplasmic reticulum membrane] <-> 1-phosphatidyl-1D-myo-inositol (1-18:0, 2-18:1) [Golgi membrane]. 1-phosphatidyl-1D-myo-inositol (1-18:0, 2-18:1) transport, ER membrane-Golgi membrane, no gene assigned.
- 1-phosphatidyl-1D-myo-inositol (1-18:1, 2-18:1) [endoplasmic reticulum membrane] <-> 1-phosphatidyl-1D-myo-inositol (1-18:1, 2-18:1) [Golgi membrane]. 1-phosphatidyl-1D-myo-inositol (1-18:1, 2-18:1) transport, ER membrane-Golgi membrane, no gene assigned.
- phosphatidyl-L-serine (1-16:0, 2-16:1) [endoplasmic reticulum membrane] <-> phosphatidyl-L-serine (1-16:0, 2-16:1) [Golgi membrane]. phosphatidyl-L-serine (1-16:0, 2-16:1) transport, ER membrane-Golgi membrane, encoded by NEO1 or DNF3.
- phosphatidyl-L-serine (1-16:1, 2-16:1) [endoplasmic reticulum membrane] <-> phosphatidyl-L-serine (1-16:1, 2-16:1) [Golgi membrane]. phosphatidyl-L-serine (1-16:1, 2-16:1) transport, ER membrane-Golgi membrane, encoded by NEO1 or DNF3.
- phosphatidyl-L-serine (1-18:0, 2-16:1) [endoplasmic reticulum membrane] <-> phosphatidyl-L-serine (1-18:0, 2-16:1) [Golgi membrane]. phosphatidyl-L-serine (1-18:0, 2-16:1) transport, ER membrane-Golgi membrane, encoded by NEO1 or DNF3.
- phosphatidyl-L-serine (1-18:1, 2-16:1) [endoplasmic reticulum membrane] <-> phosphatidyl-L-serine (1-18:1, 2-16:1) [Golgi membrane]. phosphatidyl-L-serine (1-18:1, 2-16:1) transport, ER membrane-Golgi membrane, encoded by NEO1 or DNF3.
- phosphatidyl-L-serine (1-16:0, 2-18:1) [endoplasmic reticulum membrane] <-> phosphatidyl-L-serine (1-16:0, 2-18:1) [Golgi membrane]. phosphatidyl-L-serine (1-16:0, 2-18:1) transport, ER membrane-Golgi membrane, encoded by NEO1 or DNF3.
- phosphatidyl-L-serine (1-16:1, 2-18:1) [endoplasmic reticulum membrane] <-> phosphatidyl-L-serine (1-16:1, 2-18:1) [Golgi membrane]. phosphatidyl-L-serine (1-16:1, 2-18:1) transport, ER membrane-Golgi membrane, encoded by NEO1 or DNF3.
- phosphatidyl-L-serine (1-18:0, 2-18:1) [endoplasmic reticulum membrane] <-> phosphatidyl-L-serine (1-18:0, 2-18:1) [Golgi membrane]. phosphatidyl-L-serine (1-18:0, 2-18:1) transport, ER membrane-Golgi membrane, encoded by NEO1 or DNF3.
- phosphatidyl-L-serine (1-18:1, 2-18:1) [endoplasmic reticulum membrane] <-> phosphatidyl-L-serine (1-18:1, 2-18:1) [Golgi membrane]. phosphatidyl-L-serine (1-18:1, 2-18:1) transport, ER membrane-Golgi membrane, encoded by NEO1 or DNF3.

Genes: NEO1, DNF3